AGORA2 Cutibacterium acnes HL097PA1: Vitamin B6 metabolism
Organism: Cutibacterium acnes HL097PA1
13 reactions and 14 genes.

1. Erythrose 4-phosphate dehydrogenase, EC 1.2.1.72
   D-Erythrose 4-phosphate + H2O + NAD+ ⇌ 4-Phospho-D-erythronate + 2 H+ + NADH  (cytosol)
   Genes: 765064.3.1871.peg

2. Erythronate 4-phosphate (4per) dehydrogenase, EC 1.1.1.290
   4-Phospho-D-erythronate + NAD+ ⇌ H+ + NADH + 2-Oxo-3-hydroxy-4-phosphobutanoate  (cytosol)
   Genes: 765064.3.2335_4.peg

3. O-Phospho-4-hydroxy-L-threonine:2-oxoglutarate aminotransferase, EC 2.6.1.52
   L-glutamate + 2-Oxo-3-hydroxy-4-phosphobutanoate ⇌ 2-Oxoglutarate + O-Phospho-4-hydroxy-L-threonine  (cytosol)
   Genes: 765064.3.872.peg

4. 4-Hydroxy-L-threonine synthase, EC 4.2.3.1
   H2O + O-Phospho-4-hydroxy-L-threonine → 4-Hydroxy-L-threonine + phosphate  (cytosol)
   Genes: HMPREF9344_RS00590 or WP_002524085.1

5. NAD-dependent threonine 4-phosphate dehydrogenase, EC 1.1.1.262
   NAD+ + O-Phospho-4-hydroxy-L-threonine ⇌ 2-Amino-3-oxo-4-phosphonooxybutyrate + H+ + NADH  (cytosol)
   Genes: 765064.3.691_7.peg

6. 4-hydroxythreonine-4-phosphate dehydrogenase, EC 1.1.1.262
   2-Amino-3-oxo-4-phosphonooxybutyrate + H+ → 3-Amino-2-oxopropyl phosphate + CO2  (cytosol)
   Genes: HMPREF9344_RS07905

7. 4-(phosphonooxy)threonine:NAD oxidoreductase
   NAD+ + O-Phospho-4-hydroxy-L-threonine ⇌ 3-Amino-2-oxopropyl phosphate + CO2 + NADH  (cytosol)
   Genes: HMPREF9344_RS07905

8. Pyridoxine biosynthesis glutamine amidotransferase, EC 2.4.2.-
   Glyceraldehyde 3-phosphate + L-glutamine + D-ribulose 5-phosphate(2-) → L-glutamate + 3 H2O + H+ + phosphate + Pyridoxal 5-phosphate  (cytosol)
   Genes: HMPREF9344_RS02000 or HMPREF9344_RS02005

9. Pyridoxamine Kinase, EC 2.7.1.35
   ATP + Pyridoxamine → ADP + H+ + Pyridoxamine 5-phosphate  (cytosol)
   Genes: (HMPREF9344_RS00745 or WP_002524067.1) or (HMPREF9344_RS00595 or WP_002524084.1)

10. Pyridoxamine 5-Phosphate Oxidase, EC 1.4.3.5
   H2O + O2 + Pyridoxamine 5-phosphate → Hydrogen peroxide + Ammonium + Pyridoxal 5-phosphate  (cytosol)
   Genes: WP_002514275.1

11. Pyridoxal Kinase, EC 2.7.1.35
   ATP + Pyridoxal → ADP + H+ + Pyridoxal 5-phosphate  (cytosol)
   Genes: (WP_002524067.1 or HMPREF9344_RS00745) or (WP_002524084.1 or HMPREF9344_RS00595)

12. Pyridoxine Kinase, EC 2.7.1.35
   ATP + Pyridoxine → ADP + H+ + Pyridoxine 5-phosphate  (cytosol)
   Genes: (HMPREF9344_RS00745 or WP_002524067.1) or (HMPREF9344_RS00595 or WP_002524084.1)

13. pyridoxine 5-phosphate oxidase (anaerboic, EC 1.4.3.5
   NAD+ + Pyridoxine 5-phosphate → H+ + NADH + Pyridoxal 5-phosphate  (cytosol)